Lysine metabolism in Helicobacter pylori Hp A 4
Subsystem of AGORA2 Helicobacter pylori Hp A 4, a genome-scale metabolic model of Helicobacter pylori Hp A 4, version 2.01. It holds 13 reactions and 17 genes.
Reactions are grouped by the subsystem they have in other AGORA2 strains.

1. Lysine biosynthesis AAA pathway 2/AcetylCoA to Lysine
   N2-Acetyl-L-aminoadipyl-delta-phosphate + NADPH => N2-Acetyl-L-aminoadipate semialdehyde + NADP+ + phosphate  (cytoplasm)
   Genes: DV56_RS08585 or WP_000860897.1

2. N2-(D-1-carboxylethyl)-L-lysine:NADP+ oxidoreductase (L-lysine-forming)
   H2O + Lysopine + NADP+ <=> H+ + L-lysine + NADPH + Pyruvate  (cytoplasm)
   Genes: WP_000404565.1 or DV56_RS08410

3. lysine decarboxylase, EC 4.1.1.18
   H+ + L-lysine => 1,5-Diaminopentane + CO2  (cytoplasm)
   Genes: DV56_RS05675 or WP_001158584.1

4. 4-hydroxy-tetrahydrodipicolinate synthase
   L-Aspartate 4-semialdehyde + Pyruvate <=> 4-hydroxy-tetrahydrodipicolinate + H2O + H+  (cytoplasm)
   Genes: 992032.3.533.peg

5. 4-hydroxy-tetrahydrodipicolinate reductase
   4-hydroxy-tetrahydrodipicolinate + H+ + NADH <=> H2O + NAD+ + 2,3,4,5-Tetrahydrodipicolinate  (cytoplasm)
   Genes: 992032.3.687.peg

6. tetrahydrodipicolinate succinylase, EC 2.3.1.117
   H2O + Succinyl-CoA + 2,3,4,5-Tetrahydrodipicolinate => CoA + N-Succinyl-2-L-amino-6-oxoheptanedioate  (cytoplasm)
   Genes: 992032.3.812.peg

7. succinyldiaminopimelate transaminase, EC 2.6.1.17
   2-Oxoglutarate + N-Succinyl-LL-2,6-diaminoheptanedioate <=> L-glutamate + N-Succinyl-2-L-amino-6-oxoheptanedioate  (cytoplasm)
   Genes: 992032.3.810_9.peg

8. N6-(L-1,3-Dicarboxypropyl)-L-lysine:NAD+ oxidoreductase
   H2O + NAD+ + L-saccharopinate(1-) <=> L-allysine + L-glutamate + H+ + NADH  (cytoplasm)
   Genes: WP_000557660.1

9. N-acetyl-L,L-diaminopimelate deacetylase, EC 3.5.1.47
   H2O + N6-Acetyl-LL-2,6-diaminoheptanedioate <=> LL-2,6-Diaminoheptanedioate + Acetate  (cytoplasm)
   Genes: 992032.3.748_17.peg

10. diaminopimelate epimerase, EC 5.1.1.7
   LL-2,6-Diaminoheptanedioate <=> meso-2,6-Diaminoheptanedioate  (cytoplasm)
   Genes: DV56_RS06085 or WP_000232377.1

11. diaminopimelate decarboxylase, EC 4.1.1.20
   meso-2,6-Diaminoheptanedioate + H+ => CO2 + L-lysine  (cytoplasm)
   Genes: 992032.3.529_21.peg

12. succinyl-diaminopimelate desuccinylase, EC 3.5.1.18
   H2O + N-Succinyl-LL-2,6-diaminoheptanedioate => LL-2,6-Diaminoheptanedioate + Succinate  (cytoplasm)
   Genes: 992032.3.313.peg

13. rxn01421
   2-oxoadipate(2-) + NAD+ + Ammonium <=> 2-aminomuconate(2-) + H2O + H+ + NADH  (cytoplasm)
   Genes: WP_001169314.1